Pathway: Metabolic pathways - Struthio camelus australis (South African ostrich) (part 9 of 12)
KEGG pathway scam01100
Organism: Struthio camelus australis (South African ostrich) (Eukaryotes > Animals > Birds > Palaeognathae)
Genes are placed on KEGG's reference pathway by orthology. The organism may not use every step.

Further reactions
- Sphinganine <=> Sphinganine 1-phosphate. Sphinganine 1-phosphate + H2O <=> Sphinganine + Orthophosphate (R06520, EC 3.1.3.4). Catalysed by phospholipid phosphatase: PPAP2A, PPAP2B; sphingosine-1-phosphate phosphotase 2: SGPP2 (104144660).
- Phytosphingosine <=> Phytoceramide. Phytoceramide + H2O <=> Fatty acid + Phytosphingosine (R06528, EC 3.5.1.23). Catalysed by acid ceramidase: ASAH1; neutral ceramidase: 104144903.
- N-Acylsphingosine <=> Ceramide 1-phosphate. ATP + N-Acylsphingosine <=> ADP + Ceramide 1-phosphate (R01495, EC 2.7.1.138). Catalysed by ceramide kinase: CERK (104138376).
- N-Acylsphingosine <=> Sphingosine. Acyl-CoA + Sphingosine <=> CoA + N-Acylsphingosine (R01496, EC 2.3.1.291, 2.3.1.297, 2.3.1.298, 2.3.1.299). Catalysed by sphingoid base N-stearoyltransferase: CERS1; sphingoid base N-palmitoyltransferase: CERS6, CERS5; very-long-chain ceramide synthase: CERS2, CERS4; very-long-chain ceramide synthase / ultra-long-chain ceramide synthase: CERS3.
- Sphingosine <=> Psychosine. UDP-alpha-D-galactose + Sphingosine <=> UDP + Psychosine (R01928, EC 2.4.1.47). Catalysed by ceramide galactosyltransferase: UGT8, 104141791.
- Sphingosine <=> Sphingosine 1-phosphate. Sphingosine 1-phosphate + H2O <=> Sphingosine + Orthophosphate (R06521, EC 3.1.3.4). Catalysed by phospholipid phosphatase: PPAP2A, PPAP2B; sphingosine-1-phosphate phosphotase 2: SGPP2.
- Sphingosine <=> Psychosine. Psychosine + H2O <=> D-Galactose + Sphingosine (R13179, EC 3.2.1.46). Catalysed by galactosylceramidase: GALC (104153813).
- N-Acylsphingosine <=> Glucosylceramide. Glucosylceramide + H2O <=> D-Glucose + N-Acylsphingosine (R01498, EC 3.2.1.45). Catalysed by glucosylceramidase: GBA (104139365); non-lysosomal glucosylceramidase: GBA2 (104147763).
- N-Acylsphingosine <=> Sphingomyelin. Sphingomyelin + H2O <=> N-Acylsphingosine + Choline phosphate (R02541, EC 3.1.4.12). Catalysed by sphingomyelin phosphodiesterase 3: SMPD3 (104146301); sphingomyelin phosphodiesterase 4: SMPD4 (104152176); ectonucleotide pyrophosphatase/phosphodiesterase family member 7: ENPP7 (104149180).
- N-Acylsphingosine <=> Galactosylceramide. Galactosylceramide + H2O <=> D-Galactose + N-Acylsphingosine (R03617, EC 3.2.1.46). Catalysed by galactosylceramidase: GALC.
- Galactosylceramide <=> GM4. Galactosylceramide + N-Acetylneuraminate <=> GM4 + H2O (R04018, EC 3.2.1.18). Catalysed by sialidase-2/3/4: NEU4 (104138955), NEU2 (104140766).
- Galactosylceramide <=> Sulfatide. Sulfatide + H2O <=> Galactosylceramide + Sulfate (R04856, EC 3.1.6.8). Catalysed by arylsulfatase A: ARSA (104153854).
- N-Acylsphingosine <=> Ceramide 1-phosphate. Ceramide 1-phosphate + H2O <=> N-Acylsphingosine + Orthophosphate (R06522, EC 3.1.3.4). Catalysed by phospholipid phosphatase: PPAP2A, PPAP2B; sphingosine-1-phosphate phosphotase 2: SGPP2.
- N-Acylsphingosine <=> Sphingomyelin. N-Acylsphingosine + Phosphatidylcholine <=> Sphingomyelin + 1,2-Diacyl-sn-glycerol (R08969, EC 2.7.8.27). Catalysed by sphingomyelin synthase / ceramide phosphoethanolamine synthase / phosphatidylethanolamine phospholipase C: SGMS1 (104144121), SGMS2 (104153466).
- S-(Hydroxymethyl)glutathione <=> S-Formylglutathione. S-(Hydroxymethyl)glutathione + NAD+ <=> S-Formylglutathione + NADH + H+ (R06983, EC 1.1.1.284). Catalysed by S-(hydroxymethyl)glutathione dehydrogenase / alcohol dehydrogenase: ADH5.
- S-Formylglutathione <=> Formate. S-Formylglutathione + H2O <=> Formate + Glutathione (R00527, EC 3.1.2.12). Catalysed by S-formylglutathione hydrolase: ESD (104146545).
- (GalNAc)2 (GlcA)1 (S)2 <=> DWA-2. G12336 + H2O <=> DWA-2 + N-Acetylgalactosamine 4-sulfate (R07825, EC 3.2.1.35). Catalysed by hyaluronoglucosaminidase: HYAL3, HYAL1, HYAL2, SPAM1, HYAL4.
- Molybdoenzyme molybdenum cofactor <=> Thio-molybdenum cofactor. Molybdoenzyme molybdenum cofactor + L-Cysteine + Reduced acceptor + H+ <=> Thio-molybdenum cofactor + L-Alanine + H2O + Acceptor (R11583, EC 2.8.1.9). Catalysed by molybdenum cofactor sulfurtransferase: MOCOS (104145290).
- Dopamine <=> 3,4-Dihydroxyphenylacetaldehyde. Dopamine + H2O + Oxygen <=> 3,4-Dihydroxyphenylacetaldehyde + Ammonia + Hydrogen peroxide (R04300, EC 1.4.3.21, 1.4.3.4). Catalysed by monoamine oxidase: MAOB, 104147136; primary-amine oxidase: 104152650, 104153612, AOC3.
- Dopamine <=> 3-Methoxytyramine. S-Adenosyl-L-methionine + Dopamine <=> S-Adenosyl-L-homocysteine + 3-Methoxytyramine (R04301, EC 2.1.1.6). Catalysed by catechol O-methyltransferase: COMT (104138857).
- 3-Methoxytyramine <=> 3-Methoxy-4-hydroxyphenylacetaldehyde. 3-Methoxytyramine + H2O + Oxygen <=> 3-Methoxy-4-hydroxyphenylacetaldehyde + Hydrogen peroxide + Ammonia (R04890, EC 1.4.3.4). Catalysed by monoamine oxidase: MAOB, 104147136.
- 3-Methoxy-4-hydroxyphenylacetaldehyde <=> Homovanillate. 3-Methoxy-4-hydroxyphenylacetaldehyde + NAD+ + H2O <=> Homovanillate + NADH + H+ (R04888, EC 1.2.1.5). Catalysed by aldehyde dehydrogenase (NAD(P)+): 104149103, 104149107.
- Homovanillate <=> 3,4-Dihydroxyphenylacetate. S-Adenosyl-L-methionine + 3,4-Dihydroxyphenylacetate <=> S-Adenosyl-L-homocysteine + Homovanillate (R03304, EC 2.1.1.6). Catalysed by catechol O-methyltransferase: COMT.
- 3-Methoxy-4-hydroxyphenylacetaldehyde <=> Homovanillate. 3-Methoxy-4-hydroxyphenylacetaldehyde + NADP+ + H2O <=> Homovanillate + NADPH + H+ (R04889, EC 1.2.1.5). Catalysed by aldehyde dehydrogenase (NAD(P)+): 104149103, 104149107.
- gamma-L-Glutamyl-L-cysteine <=> 5-Oxoproline + L-Cysteine (R02743, EC 4.3.2.9). Catalysed by gamma-glutamylcyclotransferase: GGCT (104152515).
- Propanoate <=> Propanoyl-CoA. ATP + Propanoate + CoA <=> AMP + Diphosphate + Propanoyl-CoA (R00925, EC 6.2.1.1, 6.2.1.17). Catalysed by acetyl-CoA synthetase: 104141582, ACSS1, ACSS2; propionyl-CoA synthetase: ACSS3 (104140694).
- D-Tagatose 6-phosphate <=> D-Tagatose 1,6-bisphosphate. D-Tagatose 6-phosphate + ATP <=> D-Tagatose 1,6-bisphosphate + ADP (R03236, EC 2.7.1.11). Catalysed by 6-phosphofructokinase 1: PFKL, PFKM, PFKP.
- D-Tagatose 6-phosphate <=> D-Tagatose 1,6-bisphosphate. CTP + D-Tagatose 6-phosphate <=> CDP + D-Tagatose 1,6-bisphosphate (R03237, EC 2.7.1.11). Catalysed by 6-phosphofructokinase 1: PFKL, PFKM, PFKP.
- D-Tagatose 6-phosphate <=> D-Tagatose 1,6-bisphosphate. UTP + D-Tagatose 6-phosphate <=> UDP + D-Tagatose 1,6-bisphosphate (R03238, EC 2.7.1.11). Catalysed by 6-phosphofructokinase 1: PFKL, PFKM, PFKP.
- D-Tagatose 6-phosphate <=> D-Tagatose 1,6-bisphosphate. ITP + D-Tagatose 6-phosphate <=> IDP + D-Tagatose 1,6-bisphosphate (R03239, EC 2.7.1.11). Catalysed by 6-phosphofructokinase 1: PFKL, PFKM, PFKP.
- D-myo-Inositol 1,4,5-trisphosphate <=> 1D-myo-Inositol 1,4-bisphosphate. D-myo-Inositol 1,4,5-trisphosphate + H2O <=> 1D-myo-Inositol 1,4-bisphosphate + Orthophosphate (R03394, EC 3.1.3.56). Catalysed by inositol polyphosphate 5-phosphatase INPP5A: INPP5A; inositol polyphosphate 5-phosphatase INPP5J/K: INPP5K, INPP5J.
- myo-Inositol 4-phosphate <=> myo-Inositol. myo-Inositol 4-phosphate + H2O <=> myo-Inositol + Orthophosphate (R01186, EC 3.1.3.25). Catalysed by myo-inositol-1(or 4)-monophosphatase: IMPA2, IMPA1.
- 1D-myo-Inositol 1,3,4,5-tetrakisphosphate <=> 1D-myo-Inositol 1,3,4-trisphosphate. ATP + 1D-myo-Inositol 1,3,4-trisphosphate <=> ADP + 1D-myo-Inositol 1,3,4,5-tetrakisphosphate (R03428, EC 2.7.1.159). Catalysed by inositol-1,3,4-trisphosphate 5/6-kinase / inositol-tetrakisphosphate 1-kinase: ITPK1.
- D-myo-Inositol 1,4,5-trisphosphate <=> 1D-myo-Inositol 1,4,5,6-tetrakisphosphate. ATP + D-myo-Inositol 1,4,5-trisphosphate <=> ADP + 1D-myo-Inositol 1,4,5,6-tetrakisphosphate (R05800, EC 2.7.1.151). Catalysed by inositol-polyphosphate multikinase: IPMK.
- 1D-myo-Inositol 1,4,5,6-tetrakisphosphate <=> 1D-myo-Inositol 1,3,4,5,6-pentakisphosphate. ATP + 1D-myo-Inositol 1,4,5,6-tetrakisphosphate <=> ADP + 1D-myo-Inositol 1,3,4,5,6-pentakisphosphate (R05801, EC 2.7.1.151). Catalysed by inositol-polyphosphate multikinase: IPMK.
- 4-Aminobutyraldehyde <=> 4-Aminobutanoate. 4-Aminobutyraldehyde + NADP+ + H2O <=> 4-Aminobutanoate + NADPH + H+ (R01986, EC 1.2.1.3). Catalysed by aldehyde dehydrogenase (NAD+): 104142835, ALDH2; aldehyde dehydrogenase family 9 member A1: ALDH9A1; aldehyde dehydrogenase family 7 member A1: ALDH7A1.
- 4-Aminobutyraldehyde <=> 4-Aminobutanoate. 4-Aminobutyraldehyde + NAD+ + H2O <=> 4-Aminobutanoate + NADH + H+ (R02549, EC 1.2.1.3). Catalysed by aldehyde dehydrogenase (NAD+): 104142835, ALDH2; aldehyde dehydrogenase family 9 member A1: ALDH9A1; aldehyde dehydrogenase family 7 member A1: ALDH7A1.
- N-Methylputrescine <=> 1-Methylpyrrolinium. N-Methylputrescine + Oxygen + H+ <=> 1-Methylpyrrolinium + Hydrogen peroxide + Ammonia (R04027, EC 1.4.3.21). Catalysed by primary-amine oxidase: 104152650, 104153612, AOC3.
- Putrescine <=> N-Acetylputrescine. Acetyl-CoA + Putrescine <=> CoA + N-Acetylputrescine (R01154, EC 2.3.1.57). Catalysed by diamine N-acetyltransferase: SAT1 (104137989).
- Spermidine <=> Spermine. S-Adenosylmethioninamine + Spermidine <=> 5'-Methylthioadenosine + Spermine (R02869, EC 2.5.1.22). Catalysed by spermine synthase: SMS (104137984).
- 5-Hydroxy-L-tryptophan <=> 5-Hydroxy-N-formylkynurenine. 5-Hydroxy-L-tryptophan + Oxygen <=> 5-Hydroxy-N-formylkynurenine (R02702, EC 1.13.11.52). Catalysed by indoleamine 2,3-dioxygenase: IDO2.
- 5-Hydroxy-N-formylkynurenine <=> 5-Hydroxykynurenine. 5-Hydroxy-N-formylkynurenine + H2O <=> 5-Hydroxykynurenine + Formate (R04911, EC 3.5.1.9). Catalysed by arylformamidase: AFMID.
- L-Noradrenaline <=> 3,4-Dihydroxymandelaldehyde. L-Noradrenaline + H2O + Oxygen <=> 3,4-Dihydroxymandelaldehyde + Ammonia + Hydrogen peroxide (R02532, EC 1.4.3.4). Catalysed by monoamine oxidase: MAOB, 104147136.
- 3,4-Dihydroxymandelaldehyde <=> L-Adrenaline. L-Adrenaline + H2O + Oxygen <=> 3,4-Dihydroxymandelaldehyde + Methylamine + Hydrogen peroxide (R02919, EC 1.4.3.4). Catalysed by monoamine oxidase: MAOB, 104147136.
- L-Adrenaline <=> L-Metanephrine. S-Adenosyl-L-methionine + L-Adrenaline <=> S-Adenosyl-L-homocysteine + L-Metanephrine (R02920, EC 2.1.1.6). Catalysed by catechol O-methyltransferase: COMT.
- L-Metanephrine <=> 3-Methoxy-4-hydroxyphenylglycolaldehyde. L-Metanephrine + H2O + Oxygen <=> 3-Methoxy-4-hydroxyphenylglycolaldehyde + Hydrogen peroxide + Methylamine (R04894, EC 1.4.3.4). Catalysed by monoamine oxidase: MAOB, 104147136.
- 3-Methoxy-4-hydroxyphenylglycolaldehyde <=> 3-Methoxy-4-hydroxymandelate. 3-Methoxy-4-hydroxyphenylglycolaldehyde + NAD+ + H2O <=> 3-Methoxy-4-hydroxymandelate + NADH + H+ (R04891, EC 1.2.1.5). Catalysed by aldehyde dehydrogenase (NAD(P)+): 104149103, 104149107.
- 3-Methoxy-4-hydroxyphenylglycolaldehyde <=> 3-Methoxy-4-hydroxymandelate. 3-Methoxy-4-hydroxyphenylglycolaldehyde + NADP+ + H2O <=> 3-Methoxy-4-hydroxymandelate + NADPH + H+ (R04892, EC 1.2.1.5). Catalysed by aldehyde dehydrogenase (NAD(P)+): 104149103, 104149107.
- 3,4-Dihydroxymandelaldehyde <=> 3,4-Dihydroxyphenylethyleneglycol. 3,4-Dihydroxyphenylethyleneglycol + NAD+ <=> 3,4-Dihydroxymandelaldehyde + NADH + H+ (R04880, EC 1.1.1.1). Catalysed by S-(hydroxymethyl)glutathione dehydrogenase / alcohol dehydrogenase: ADH5; alcohol dehydrogenase 1/7: 104153430, 104153431; alcohol dehydrogenase 4: 104153432.
- 3,4-Dihydroxyphenylethyleneglycol <=> 3-Methoxy-4-hydroxyphenylethyleneglycol. S-Adenosyl-L-methionine + 3,4-Dihydroxyphenylethyleneglycol <=> S-Adenosyl-L-homocysteine + 3-Methoxy-4-hydroxyphenylethyleneglycol (R04881, EC 2.1.1.6). Catalysed by catechol O-methyltransferase: COMT.
- 3,4-Dihydroxymandelaldehyde <=> 3,4-Dihydroxymandelate. 3,4-Dihydroxymandelaldehyde + NAD+ + H2O <=> 3,4-Dihydroxymandelate + NADH + H+ (R04882, EC 1.2.1.5). Catalysed by aldehyde dehydrogenase (NAD(P)+): 104149103, 104149107.
- 3,4-Dihydroxymandelate <=> 3-Methoxy-4-hydroxymandelate. S-Adenosyl-L-methionine + 3,4-Dihydroxymandelate <=> S-Adenosyl-L-homocysteine + 3-Methoxy-4-hydroxymandelate (R04887, EC 2.1.1.6). Catalysed by catechol O-methyltransferase: COMT.
- 3,4-Dihydroxymandelaldehyde <=> 3,4-Dihydroxymandelate. 3,4-Dihydroxymandelaldehyde + NADP+ + H2O <=> 3,4-Dihydroxymandelate + NADPH + H+ (R04883, EC 1.2.1.5). Catalysed by aldehyde dehydrogenase (NAD(P)+): 104149103, 104149107.
- L-Noradrenaline <=> L-Normetanephrine. S-Adenosyl-L-methionine + L-Noradrenaline <=> S-Adenosyl-L-homocysteine + L-Normetanephrine (R02534, EC 2.1.1.6). Catalysed by catechol O-methyltransferase: COMT.
- L-Normetanephrine <=> 3-Methoxy-4-hydroxyphenylglycolaldehyde. L-Normetanephrine + H2O + Oxygen <=> 3-Methoxy-4-hydroxyphenylglycolaldehyde + Ammonia + Hydrogen peroxide (R04893, EC 1.4.3.4). Catalysed by monoamine oxidase: MAOB, 104147136.
- L-Glutamate 5-semialdehyde <=> L-Glutamate. L-Glutamate 5-semialdehyde + NAD+ + H2O <=> L-Glutamate + NADH + H+ (R00245, EC 1.2.1.88). Catalysed by 1-pyrroline-5-carboxylate dehydrogenase: ALDH4A1.
- 3'-Phosphoadenylyl sulfate <=> Adenylyl sulfate. 3'-Phosphoadenylyl sulfate + H2O <=> Adenylyl sulfate + Orthophosphate (R00508, EC 3.1.3.7). Catalysed by 3'(2'), 5'-bisphosphate nucleotidase: BPNT1 (104140312); Golgi-resident PAP phosphatase: IMPAD1 (104143209).
- D-Galactose <=> Galactitol. D-Galactose + NADH + H+ <=> Galactitol + NAD+ (R01093, EC 1.1.1.21). Catalysed by aldehyde reductase: 104147261, 104147371, 104147373, 104147374.
- D-Galactose <=> Galactitol. D-Galactose + NADPH + H+ <=> Galactitol + NADP+ (R01095, EC 1.1.1.21). Catalysed by aldehyde reductase: 104147261, 104147371, 104147373, 104147374.
- UDP-alpha-D-galactose <=> Lactose. UDP-alpha-D-galactose + D-Glucose <=> UDP + Lactose (R00503, EC 2.4.1.22). Catalysed by beta-1,4-galactosyltransferase 1: B4GALT1; beta-1,4-galactosyltransferase 2: B4GALT2.
- Lactose <=> alpha-D-Glucose + D-Galactose. Lactose + H2O <=> alpha-D-Glucose + D-Galactose (R01678, EC 3.2.1.108, 3.2.1.23). Catalysed by lactase-phlorizin hydrolase: LCT (104145714); beta-galactosidase: GLB1.
- Raffinose <=> Sucrose. Raffinose + H2O <=> D-Galactose + Sucrose (R01103, EC 3.2.1.22). Catalysed by alpha-galactosidase: GLA (104152352).
- Melibiose <=> D-Glucose. Melibiose + H2O <=> D-Galactose + D-Glucose (R01101, EC 3.2.1.22). Catalysed by alpha-galactosidase: GLA.
- D-Gal alpha 1->6D-Gal alpha 1->6D-Glucose <=> D-Galactose. D-Gal alpha 1->6D-Gal alpha 1->6D-Glucose + H2O <=> D-Galactose + Melibiose (R05549, EC 3.2.1.22). Catalysed by alpha-galactosidase: GLA.
- Raffinose <=> Stachyose. Stachyose + H2O <=> Raffinose + D-Galactose (R03634, EC 3.2.1.22). Catalysed by alpha-galactosidase: GLA.
- 1-Alkyl-2-acylglycerol <=> 1-Alkyl-2-acylglycerophosphoethanolamine. CDP-ethanolamine + 1-Alkyl-2-acylglycerol <=> CMP + 1-Alkyl-2-acylglycerophosphoethanolamine (R06364, EC 2.7.8.1). Catalysed by ethanolaminephosphotransferase: EPT1, 104149459; choline/ethanolamine phosphotransferase: CEPT1.
- sn-Glycerol 3-phosphate <=> Glycerone phosphate. sn-Glycerol 3-phosphate + NAD+ <=> Glycerone phosphate + NADH + H+ (R00842, EC 1.1.1.8). Catalysed by glycerol-3-phosphate dehydrogenase (NAD+): GPD1 (104144034), 104145610, GPD1L (104152528).
- sn-Glycerol 3-phosphate <=> Glycerol. ATP + Glycerol <=> ADP + sn-Glycerol 3-phosphate (R00847, EC 2.7.1.30). Catalysed by glycerol kinase: GK (104149974).
- sn-Glycerol 3-phosphate <=> Glycerone phosphate. sn-Glycerol 3-phosphate + FAD <=> Glycerone phosphate + FADH2 (R00848, EC 1.1.5.3). Catalysed by glycerol-3-phosphate dehydrogenase: GPD2 (104138752).
- Acylglycerone phosphate <=> O-Alkylglycerone phosphate. Acylglycerone phosphate + Long-chain alcohol <=> O-Alkylglycerone phosphate + Long-chain acid anion (R04311, EC 2.5.1.26). Catalysed by alkyldihydroxyacetonephosphate synthase: AGPS (104142606).
- 1-Alkyl-2-acetyl-sn-glycerol <=> 2-Acetyl-1-alkyl-sn-glycero-3-phosphocholine. CDP-choline + 1-Alkyl-2-acetyl-sn-glycerol <=> CMP + 2-Acetyl-1-alkyl-sn-glycero-3-phosphocholine (R04321, EC 2.7.8.2). Catalysed by diacylglycerol cholinephosphotransferase: CHPT1; choline/ethanolamine phosphotransferase: CEPT1.
- 2-Acetyl-1-alkyl-sn-glycero-3-phosphocholine <=> 1-Organyl-2-lyso-sn-glycero-3-phosphocholine. Acetyl-CoA + 1-Organyl-2-lyso-sn-glycero-3-phosphocholine <=> CoA + 2-Acetyl-1-alkyl-sn-glycero-3-phosphocholine (R03437, EC 2.3.1.67). Catalysed by lysophosphatidylcholine acyltransferase / lyso-PAF acetyltransferase: LPCAT1 (104145277), LPCAT2 (104146405).
- 1-Organyl-2-lyso-sn-glycero-3-phosphocholine <=> 1-Radyl-2-acyl-sn-glycero-3-phosphocholine. Acyl-CoA + 1-Organyl-2-lyso-sn-glycero-3-phosphocholine <=> CoA + 1-Radyl-2-acyl-sn-glycero-3-phosphocholine (R03438, EC 2.3.1.23). Catalysed by lysophosphatidylcholine acyltransferase / lyso-PAF acetyltransferase: LPCAT1, LPCAT2.
- 1-Organyl-2-lyso-sn-glycero-3-phosphocholine <=> 1-Radyl-2-acyl-sn-glycero-3-phosphocholine. 1-Radyl-2-acyl-sn-glycero-3-phosphocholine + H2O <=> 1-Organyl-2-lyso-sn-glycero-3-phosphocholine + Carboxylate (R07387, EC 3.1.1.4). Catalysed by secretory phospholipase A2: PLA2G12A, 104144265, PLA2G12B, PLA2G3, 104149142, 104149154, PLA2G10, PLA2G1B; phospholipase B1, membrane-associated: PLB1; cytosolic phospholipase A2: PLA2G4A, 104150403, 104150404, 104150405, PLA2G4B, 104150428, 104150429, 104150430, 104150431, 104150432, 104150433; calcium-independent phospholipase A2: PLA2G6.
- 2-Acetyl-1-alkyl-sn-glycero-3-phosphocholine <=> 1-Organyl-2-lyso-sn-glycero-3-phosphocholine. 2-Acetyl-1-alkyl-sn-glycero-3-phosphocholine + H2O <=> 1-Organyl-2-lyso-sn-glycero-3-phosphocholine + Acetate (R04452, EC 3.1.1.47). Catalysed by platelet-activating factor acetylhydrolase: PLA2G7 (104139676); platelet-activating factor acetylhydrolase IB subunit alpha: PAFAH1B1 (104154160); platelet-activating factor acetylhydrolase IB subunit beta/gamma: PAFAH1B2 (104141000).
- 1,2-Diacyl-sn-glycerol <=> Phosphatidate. ATP + 1,2-Diacyl-sn-glycerol <=> ADP + Phosphatidate (R02240, EC 2.7.1.107). Catalysed by diacylglycerol kinase (ATP): 104137811, DGKD (104140760), DGKH (104142485), DGKQ (104145881), DGKE (104146815), DGKI (104147315), DGKB (104147895), 104149489, DGKZ (104150369).
- N-Acetyl-D-glucosamine 6-phosphate <=> D-Glucosamine 6-phosphate. N-Acetyl-D-glucosamine 6-phosphate + H2O <=> D-Glucosamine 6-phosphate + Acetate (R02059, EC 3.5.1.25). Catalysed by N-acetylglucosamine-6-phosphate deacetylase: AMDHD2 (104142251).
- cis-4-Hydroxy-D-proline <=> 1-Pyrroline-4-hydroxy-2-carboxylate. cis-4-Hydroxy-D-proline + Oxygen <=> 1-Pyrroline-4-hydroxy-2-carboxylate + Hydrogen peroxide (R04221, EC 1.4.3.3). Catalysed by D-amino-acid oxidase: DAO.
- 3-(Methylthio)propanoate <=> 1,2-Dihydroxy-5-(methylthio)pent-1-en-3-one. 1,2-Dihydroxy-5-(methylthio)pent-1-en-3-one + Oxygen <=> 3-(Methylthio)propanoate + Formate + CO (R07363, EC 1.13.11.53). Catalysed by 1,2-dihydroxy-3-keto-5-methylthiopentene dioxygenase: ADI1.
- Phytic acid <=> 1-Diphosinositol pentakisphosphate. ATP + Phytic acid <=> ADP + 1-Diphosinositol pentakisphosphate (R05799, EC 2.7.4.24). Catalysed by inositol-hexakisphosphate/diphosphoinositol-pentakisphosphate 1-kinase: PPIP5K2 (104140161), PPIP5K1 (104141028).
- 1-Diphosinositol pentakisphosphate <=> 1D-myo-Inositol 1,5-bis(diphosphate) 2,3,4,6-tetrakisphosphate. ATP + 1-Diphosinositol pentakisphosphate <=> ADP + 1D-myo-Inositol 1,5-bis(diphosphate) 2,3,4,6-tetrakisphosphate (R10548, EC 2.7.4.21). Catalysed by inositol-hexakisphosphate 5-kinase: IP6K3 (104142093), IP6K1 (104147843), IP6K2 (104152747).
- Phytic acid <=> 5-PP-InsP5. ATP + Phytic acid <=> ADP + 5-PP-InsP5 (R09087, EC 2.7.4.21). Catalysed by inositol-hexakisphosphate 5-kinase: IP6K3, IP6K1, IP6K2.
- 5-PP-InsP5 <=> 1D-myo-Inositol 1,5-bis(diphosphate) 2,3,4,6-tetrakisphosphate. ATP + 5-PP-InsP5 <=> ADP + 1D-myo-Inositol 1,5-bis(diphosphate) 2,3,4,6-tetrakisphosphate (R08964, EC 2.7.4.24). Catalysed by inositol-hexakisphosphate/diphosphoinositol-pentakisphosphate 1-kinase: PPIP5K2, PPIP5K1.
- Calcidiol <=> Secalciferol. Calcidiol + 2 Reduced adrenal ferredoxin + 2 H+ + Oxygen <=> Secalciferol + 2 Oxidized adrenal ferredoxin + H2O (R09516, EC 1.14.15.16). Catalysed by vitamin D3 24-hydroxylase: 104150031.
- Calcitriol <=> Calcitetrol. Calcitriol + 2 Reduced adrenal ferredoxin + 2 H+ + Oxygen <=> Calcitetrol + 2 Oxidized adrenal ferredoxin + H2O (R09515, EC 1.14.15.16). Catalysed by vitamin D3 24-hydroxylase: 104150031.
- 1-Acylglycerol <=> 1-Acyl-sn-glycerol 3-phosphate. ATP + 1-Acylglycerol <=> ADP + 1-Acyl-sn-glycerol 3-phosphate (R02757, EC 2.7.1.94). Catalysed by acylglycerol kinase: AGK (104147317).
- 1-Acylglycerol <=> 1,2-Diacyl-sn-glycerol. Acyl-CoA + 1-Acylglycerol <=> CoA + 1,2-Diacyl-sn-glycerol (R03755, EC 2.3.1.22). Catalysed by 2-acylglycerol O-acyltransferase 2: MOGAT2 (104152803); 2-acylglycerol O-acyltransferase 1: MOGAT1 (104144613).
- 1-Acylglycerol <=> 1,2-Diacyl-sn-glycerol. 2,3-Dehydroacyl-CoA + 1-Acylglycerol <=> CoA + 1,2-Diacyl-sn-glycerol (R03756, EC 2.3.1.22). Catalysed by 2-acylglycerol O-acyltransferase 2: MOGAT2; 2-acylglycerol O-acyltransferase 1: MOGAT1.
- Lactosylceramide <=> Globotriaosylceramide. H2O + Globotriaosylceramide <=> D-Galactose + Lactosylceramide (R05961, EC 3.2.1.22). Catalysed by alpha-galactosidase: GLA.
- Globotriaosylceramide <=> Globoside. H2O + Globoside <=> N-Acetyl-D-galactosamine + Globotriaosylceramide (R05963, EC 3.2.1.52). Catalysed by hexosaminidase: HEXA, HEXB.
- Globoside <=> Galactosylgloboside. UDP-D-galactose + Globoside <=> UDP + Galactosylgloboside (R05964, EC 2.4.1.-). Catalysed by beta-1,3-galactosyltransferase 5: B3GALT5.
- Galactosylgloboside <=> Monosialylgalactosylgloboside. CMP-N-acetylneuraminate + Galactosylgloboside <=> CMP + Monosialylgalactosylgloboside (R05967, EC 2.4.3.2). Catalysed by beta-galactoside alpha-2,3-sialyltransferase (sialyltransferase 4A): ST3GAL1; beta-galactoside alpha-2,3-sialyltransferase (sialyltransferase 4B): ST3GAL2.
- Monosialylgalactosylgloboside <=> V3(NeuAc)2-Gb5Cer. Monosialylgalactosylgloboside + CMP-N-acetylneuraminate <=> V3(NeuAc)2-Gb5Cer + CMP (R13175, EC 2.4.3.8). Catalysed by alpha-N-acetylneuraminate alpha-2,8-sialyltransferase (sialyltransferase 8A): ST8SIA1.
- Globoside <=> IV4-alpha-Gal-Gb4Cer. UDP-D-galactose + Globoside <=> UDP + IV4-alpha-Gal-Gb4Cer (R11376, EC 2.4.1.228). Catalysed by lactosylceramide 4-alpha-galactosyltransferase: A4GALT.
- IV4-alpha-Gal-Gb4Cer <=> NORint. UDP-N-acetyl-D-galactosamine + IV4-alpha-Gal-Gb4Cer <=> UDP + NORint (R11379, EC 2.4.1.79). Catalysed by galactosylgalactosylglucosylceramide beta-D-acetylgalactosaminyltransferase: B3GALNT1.
- NORint <=> NOR2 antigen. UDP-D-galactose + NORint <=> UDP + NOR2 antigen (R11377, EC 2.4.1.228). Catalysed by lactosylceramide 4-alpha-galactosyltransferase: A4GALT.
- GM1 <=> GD1a. CMP-N-acetylneuraminate + GM1 <=> CMP + GD1a (R05942, EC 2.4.3.2). Catalysed by beta-galactoside alpha-2,3-sialyltransferase (sialyltransferase 4A): ST3GAL1; beta-galactoside alpha-2,3-sialyltransferase (sialyltransferase 4B): ST3GAL2.
- GD1a <=> GT1a. CMP-N-acetylneuraminate + GD1a <=> CMP + GT1a (R05943, EC 2.4.3.-). Catalysed by alpha-N-acetyl-neuraminate alpha-2,8-sialyltransferase (sialyltransferase 8E): ST8SIA5.
- GM2 <=> GM1. GM1 + H2O <=> GM2 + D-Galactose (R06010, EC 3.2.1.23). Catalysed by beta-galactosidase: GLB1.
- GM3 <=> GM2. GM2 + H2O <=> GM3 + N-Acetyl-D-galactosamine (R06004, EC 3.2.1.52). Catalysed by hexosaminidase: HEXA, HEXB.
- GD1b <=> GT1b. CMP-N-acetylneuraminate + GD1b <=> CMP + GT1b (R05949, EC 2.4.3.2). Catalysed by beta-galactoside alpha-2,3-sialyltransferase (sialyltransferase 4A): ST3GAL1; beta-galactoside alpha-2,3-sialyltransferase (sialyltransferase 4B): ST3GAL2.
- GT1b <=> GQ1b. CMP-N-acetylneuraminate + GT1b <=> CMP + GQ1b (R05950, EC 2.4.99.-). Catalysed by alpha-N-acetyl-neuraminate alpha-2,8-sialyltransferase (sialyltransferase 8E): ST8SIA5.
- Choline phosphate <=> Choline. Choline phosphate + H2O <=> Choline + Orthophosphate (R06871, EC 3.1.3.75). Catalysed by phosphoethanolamine/phosphocholine phosphatase: PHOSPHO1 (104144334).
- Phosphatidylethanolamine <=> Phosphatidate. Phosphatidylethanolamine + H2O <=> Ethanolamine + Phosphatidate (R02051, EC 3.1.4.4). Catalysed by phospholipase D1/2: PLD1; phospholipase D3/4: PLD3, PLD4.
- Phosphatidylethanolamine <=> Phosphatidylserine. Phosphatidylethanolamine + L-Serine <=> Phosphatidylserine + Ethanolamine (R07376, EC 2.7.8.29). Catalysed by phosphatidylserine synthase 2: PTDSS2 (104149784).
- CDP-diacylglycerol <=> Phosphatidylglycerophosphate. CDP-diacylglycerol + sn-Glycerol 3-phosphate <=> CMP + Phosphatidylglycerophosphate (R01801, EC 2.7.8.5). Catalysed by CDP-diacylglycerol---glycerol-3-phosphate 3-phosphatidyltransferase: PGS1 (104150344).
- CDP-diacylglycerol + Phosphatidylglycerol <=> Cardiolipin. Phosphatidylglycerol + CDP-diacylglycerol <=> Cardiolipin + CMP (R02030, EC 2.7.8.41). Catalysed by cardiolipin synthase (CMP-forming): CRLS1 (104151843).
- D-Glucose 6-phosphate <=> D-Glucose. ATP + D-Glucose <=> ADP + D-Glucose 6-phosphate (R00299, EC 2.7.1.1, 2.7.1.2). Catalysed by hexokinase: HK2, HK1, HKDC1; glucokinase: GCK.
- D-Glucose 6-phosphate <=> D-Glucose. D-Glucose 6-phosphate + H2O <=> D-Glucose + Orthophosphate (R00303, EC 3.1.3.9). Catalysed by glucose-6-phosphatase: G6PC2, 104151982.
- D-Glucose 6-phosphate <=> D-Fructose 6-phosphate (R00771, EC 5.3.1.9). Catalysed by glucose-6-phosphate isomerase: GPI.
- D-Ornithine <=> 5-Amino-2-oxopentanoic acid. D-Ornithine + H2O + Oxygen <=> 5-Amino-2-oxopentanoic acid + Ammonia + Hydrogen peroxide (R02457, EC 1.4.3.3). Catalysed by D-amino-acid oxidase: DAO.
- Lactosylceramide <=> Glucosylceramide. Lactosylceramide + H2O <=> Glucosylceramide + D-Galactose (R03355, EC 3.2.1.23). Catalysed by beta-galactosidase: GLB1.
- Asialo-GM1 <=> GM1b. CMP-N-acetylneuraminate + Asialo-GM1 <=> CMP + GM1b (R05957, EC 2.4.3.2). Catalysed by beta-galactoside alpha-2,3-sialyltransferase (sialyltransferase 4A): ST3GAL1; beta-galactoside alpha-2,3-sialyltransferase (sialyltransferase 4B): ST3GAL2.
- GM1b <=> GD1c. CMP-N-acetylneuraminate + GM1b <=> CMP + GD1c (R05958). Catalysed by alpha-N-acetyl-neuraminate alpha-2,8-sialyltransferase (sialyltransferase 8E): ST8SIA5.
- Lactosylceramide <=> Lactosylceramide sulfate. 3'-Phosphoadenylyl sulfate + Lactosylceramide <=> Adenosine 3',5'-bisphosphate + Lactosylceramide sulfate (R12960, EC 2.8.2.11). Catalysed by galactosylceramide sulfotransferase: GAL3ST1.
- Lactosylceramide sulfate <=> Gangliotriaosylceramide-II3 sulfate. Gangliotriaosylceramide-II3 sulfate + H2O <=> Lactosylceramide sulfate + N-Acetyl-D-galactosamine (R12963, EC 3.2.1.52). Catalysed by hexosaminidase: HEXA, HEXB.
- Lactosylceramide <=> Lactosylceramide sulfate. Lactosylceramide sulfate + H2O <=> Lactosylceramide + Sulfate (R12961, EC 3.1.6.8). Catalysed by arylsulfatase A: ARSA.
- Glutathione <=> Cys-Gly. Glutathione + H2O <=> Cys-Gly + L-Glutamate (R00494, EC 3.4.19.13). Catalysed by gamma-glutamyltranspeptidase / glutathione hydrolase: 104138353, GGT7 (104146954); gamma-glutamyltranspeptidase / glutathione hydrolase / leukotriene-C4 hydrolase: GGT5 (104152177), GGT1 (104152178).
- Cys-Gly <=> Glycine + L-Cysteine. Cys-Gly + H2O <=> L-Cysteine + Glycine (R00899, EC 3.4.11.1). Catalysed by cytosol aminopeptidase: LAP3 (104143109).
- Glutathione <=> (5-L-Glutamyl)-L-amino acid. Glutathione + L-Amino acid <=> Cys-Gly + (5-L-Glutamyl)-L-amino acid (R01262, EC 2.3.2.2). Catalysed by gamma-glutamyltranspeptidase / glutathione hydrolase: 104138353, GGT7; gamma-glutamyltranspeptidase / glutathione hydrolase / leukotriene-C4 hydrolase: GGT5, GGT1.
- (5-L-Glutamyl)-L-amino acid <=> 5-Oxoproline. (5-L-Glutamyl)-L-amino acid <=> 5-Oxoproline + L-Amino acid (R03749, EC 4.3.2.9). Catalysed by gamma-glutamylcyclotransferase: GGCT.
- Glutathione <=> R-S-Glutathione. RX + Glutathione <=> Halide + R-S-Glutathione (R03522, EC 2.5.1.18). Catalysed by glutathione S-transferase: MGST1 (104142150), 104142443, 104142541, MGST3 (104142677), 104145494, 104145499, 104151940, 104151966, 104152236, 104152237, MGST2 (104153397); prostaglandin-H2 D-isomerase / glutathione transferase: HPGDS (104143793); glutathione S-transferase kappa 1: GSTK1 (104150757); glutathione transferase: LANCL1 (104153018).
- R-S-Glutathione <=> R-S-Cysteinylglycine. R-S-Glutathione + H2O <=> R-S-Cysteinylglycine + L-Glutamate (R03916, EC 2.3.2.2). Catalysed by gamma-glutamyltranspeptidase / glutathione hydrolase: 104138353, GGT7; gamma-glutamyltranspeptidase / glutathione hydrolase / leukotriene-C4 hydrolase: GGT5, GGT1.
- R-S-Cysteinylglycine <=> S-Substituted L-cysteine. R-S-Cysteinylglycine + H2O <=> S-Substituted L-cysteine + Glycine (R04951, EC 3.4.11.1). Catalysed by cytosol aminopeptidase: LAP3.
- Glutathione disulfide <=> Glutathione. 2 Glutathione + NADP+ <=> Glutathione disulfide + NADPH + H+ (R00115, EC 1.8.1.7). Catalysed by glutathione reductase (NADPH): GSR (104152109).
- Glutathione <=> 5-Oxoproline + Cys-Gly. Glutathione <=> Cys-Gly + 5-Oxoproline (R11861, EC 4.3.2.7). Catalysed by glutathione-specific gamma-glutamylcyclotransferase: CHAC2 (104140367), CHAC1 (104150419).
- Glutathione disulfide <=> Glutathione. Hydrogen peroxide + 2 Glutathione <=> Glutathione disulfide + 2 H2O (R00274, EC 1.11.1.9). Catalysed by glutathione peroxidase: 104142901, GPX8 (104146850), GPX2 (104149102), GPX7 (104149580), GPX3 (104151101).
- Glutathione disulfide <=> Glutathione. Insulin + 2 Glutathione <=> Reduced insulin + Glutathione disulfide (R02824, EC 1.8.4.2). Catalysed by protein-disulfide reductase (glutathione): TXNDC12 (104149617).
- Glutathione disulfide <=> Glutathione. Lipid hydroperoxide + 2 Glutathione <=> Lipid + Glutathione disulfide + 2 H2O (R03167, EC 1.11.1.12). Catalysed by phospholipid-hydroperoxide glutathione peroxidase: GPX4 (104139528).
- Glutathione disulfide <=> Glutathione. Protein dithiol + Glutathione disulfide <=> Protein disulfide + 2 Glutathione (R03915, EC 1.8.4.2). Catalysed by protein-disulfide reductase (glutathione): TXNDC12.
- Glutathione disulfide <=> Glutathione. 2 Glutathione + ROOH <=> Glutathione disulfide + H2O + ROH (R12578, EC 1.11.1.27). Catalysed by peroxiredoxin 6: PRDX6.
- Lc4Cer <=> 3'-isoLM1. CMP-N-acetylneuraminate + Lc4Cer <=> CMP + 3'-isoLM1 (R06153, EC 2.4.3.6). Catalysed by N-acetyllactosaminide alpha-2,3-sialyltransferase (sialyltransferase 6): ST3GAL3 (104147964); beta-galactoside alpha-2,3-sialyltransferase (sialyltransferase 4C): ST3GAL4 (104148675).
- 3'-isoLM1 <=> Fuc-3'-isoLM1. GDP-L-fucose + 3'-isoLM1 <=> GDP + Fuc-3'-isoLM1 (R06165, EC 2.4.1.65). Catalysed by galactoside 3(4)-fucosyltransferase 3: 104145769.
- IV2Fuc-Lc4Cer <=> IV2Fuc,III4Fuc-Lc4Cer. GDP-L-fucose + IV2Fuc-Lc4Cer <=> GDP + IV2Fuc,III4Fuc-Lc4Cer (R06163, EC 2.4.1.65). Catalysed by galactoside 3(4)-fucosyltransferase 3: 104145769.
- Type IB glycolipid <=> BLeb glycolipid. GDP-L-fucose + Type IB glycolipid <=> GDP + BLeb glycolipid (R06164, EC 2.4.1.65). Catalysed by galactoside 3(4)-fucosyltransferase 3: 104145769.
- Paragloboside <=> nLc5Cer. UDP-N-acetyl-D-glucosamine + Paragloboside <=> UDP + nLc5Cer (R05975, EC 2.4.1.149). Catalysed by N-acetyllactosaminide beta-1,3-N-acetylglucosaminyltransferase: B3GNT2 (104151841); beta-1,3-N-acetylglucosaminyltransferase 4: B3GNT4 (104138789).
- nLc5Cer <=> nLc6Cer. UDP-D-galactose + nLc5Cer <=> UDP + nLc6Cer (R06033, EC 2.4.1.-). Catalysed by beta-1,4-galactosyltransferase 1: B4GALT1; beta-1,4-galactosyltransferase 3: B4GALT3, 104144279; beta-1,4-galactosyltransferase 4: B4GALT4.
- nLc6Cer <=> (Gal)3 (Glc)1 (GlcNAc)3 (Cer)1. UDP-N-acetyl-D-glucosamine + nLc6Cer <=> UDP + G00077 (R06189, EC 2.4.1.150). Catalysed by N-acetyllactosaminide beta-1,6-N-acetylglucosaminyltransferase: GCNT2 (104146145).
